# Inositol phosphate metabolism - Rhizobium sp. K102
KEGG pathway rhik00562
Organism: Rhizobium sp. K102 (Prokaryotes > Bacteria > Alphaproteobacteria > Rhizobium)
Genes are placed on KEGG's reference pathway by orthology. The organism may not use every step.
Only part of this genome's gene assignments is listed here.
Class: Metabolism > Carbohydrate metabolism

[Reactions]
- 2-Deoxy-5-keto-D-gluconic acid => 2-Deoxy-5-keto-D-gluconic acid 6-phosphate. 2-Deoxy-5-keto-D-gluconic acid + ATP <=> 2-Deoxy-5-keto-D-gluconic acid 6-phosphate + ADP (R05661, EC 2.7.1.92). Catalysed by 5-dehydro-2-deoxygluconokinase: iolC (MHI61_16540).
- Glycerone phosphate => D-Glyceraldehyde 3-phosphate. D-Glyceraldehyde 3-phosphate <=> Glycerone phosphate (R01015, EC 5.3.1.1). Catalysed by triosephosphate isomerase (TIM): tpiA (MHI61_12630).
